One subsystem of Glutamicibacter_sp_S1_bc1_testmultiplegenomes (TheMEMOLab/SalmonMicrobialGenomeAtlas_SMGA), a genome-scale metabolic model of an organism or community that the file does not name: 6 reactions and 5 genes.
The model file names no subsystems; reactions are grouped by the subsystem or pathway that their identifiers have in BiGG, VMH, KEGG or MetaCyc, so a group may be only a fragment of its pathway.

1. D arabino hex 3 ulose 6 phosphate isomerase, EC 5.3.1.27
   ab6p3hxl ⇌ D-Fructose 6-phosphate  (cytosol)
   Genes: Glutamicibacter_sp._S1_bc1__testmultiplegenomes.RAST.CDS.2652

2. ATP D fructose 6 phosphate 1 phosphotransferase, EC 2.7.1.11
   ATP + D-Fructose 6-phosphate → H+ + ADP + D-Fructose 1,6-bisphosphate  (cytosol)
   Genes: Glutamicibacter_sp._S1_bc1__testmultiplegenomes.RAST.CDS.807

3. D Fructose 1 6 bisphosphate 1 phosphohydrolase, EC 3.1.3.11
   H2O + D-Fructose 1,6-bisphosphate → Phosphate + D-Fructose 6-phosphate  (cytosol)
   Genes: Glutamicibacter_sp._S1_bc1__testmultiplegenomes.RAST.CDS.2749

4. D fructose 1 6 bisphosphate D glyceraldehyde 3 phosphate lyase glycerone phosphate forming, EC 4.1.2.13
   D-Fructose 1,6-bisphosphate ⇌ Dihydroxyacetone phosphate + Glyceraldehyde 3-phosphate  (cytosol)
   Genes: Glutamicibacter_sp._S1_bc1__testmultiplegenomes.RAST.CDS.2195

5. S hydroxymethylglutathione synthase, EC 4.4.1.22
   Reduced glutathione + Formaldehyde ⇌ Hydroxymethylglutathione  (cytosol)
   Genes: unknown gene

6. S hydroxymethylglutathione dehydrogenase, EC 1.-.-.-, 1.1.1.284
   NAD+ + Hydroxymethylglutathione ⇌ H+ + NADH + S-Formylglutathione  (cytosol)
   Genes: Glutamicibacter_sp._S1_bc1__testmultiplegenomes.RAST.CDS.1793

Subsystem: Methane metabolism